One subsystem of Model Exported from COBRA Toolbox (hongzhonglu/yeast_GEM_multi_omics_analysis), a genome-scale metabolic model of Saccharomyces cerevisiae S288C: 30 reactions and 5 genes.

1. (1->3)-beta-D-glucan transport
   (1->3)-beta-D-glucan (s_0001) <-> (1->3)-beta-D-glucan (s_0002)  (cytoplasm)

2. choline transport
   choline (s_0511) <-> choline (s_0512)  (cytoplasm)
   Genes: HNM1 or PNS1

3. ATP transport, cytoplasm-cell envelope
   ATP (s_0434) <-> ATP (s_2856)  (cytoplasm)

4. ADP transport, cytoplasm-cell envelope
   ADP (s_0394) <-> ADP (s_3324)  (cytoplasm)

5. H+ transport, cytoplasm-cell envelope
   H+ (s_0794) <-> H+ (s_0793)  (cytoplasm)

6. phosphate transport, cytoplasm-cell envelope
   phosphate (s_1322) <-> phosphate (s_3536)  (cytoplasm)
   Genes: PHO87 or PHO90 or PHO84

7. palmitate transport, cell envelope-cytoplasm
   palmitate (s_3463) <-> palmitate (s_1286)  (cytoplasm)

8. palmitoleate transport, cell envelope-cytoplasm
   palmitoleate (s_3451) <-> palmitoleate (s_1293)  (cytoplasm)

9. stearate transport, cell envelope-cytoplasm
   stearate (s_3464) <-> stearate (s_1449)  (cytoplasm)

10. oleate transport, cell envelope-cytoplasm
   oleate (s_3459) <-> oleate (s_1260)  (cytoplasm)

11. icosanoyl-CoA transport, cell envelope-cytoplasm
   icosanoyl-CoA (s_2861) <-> icosanoyl-CoA (s_2878)  (cytoplasm)

12. docosanoyl-CoA transport, cell envelope-cytoplasm
   docosanoyl-CoA (s_2863) <-> docosanoyl-CoA (s_2880)  (cytoplasm)

13. tetracosanoyl-CoA transport, cell envelope-cytoplasm
   tetracosanoyl-CoA (s_2865) <-> tetracosanoyl-CoA (s_1479)  (cytoplasm)

14. hexacosanoyl-CoA transport, cell envelope-cytoplasm
   hexacosanoyl-CoA (s_2867) <-> hexacosanoyl-CoA (s_0816)  (cytoplasm)

15. 1-phosphatidyl-1D-myo-inositol 4,5-bisphosphate (1-16:0, 2-16:1) transport, cell envelope-cytoplasm
   1-phosphatidyl-1D-myo-inositol 4,5-bisphosphate (1-16:0, 2-16:1) (s_3408) <-> 1-phosphatidyl-1D-myo-inositol 4,5-bisphosphate (1-16:0, 2-16:1) (s_3496)  (cytoplasm)

16. 1-phosphatidyl-1D-myo-inositol 4,5-bisphosphate (1-16:1, 2-16:1) transport, cell envelope-cytoplasm
   1-phosphatidyl-1D-myo-inositol 4,5-bisphosphate (1-16:1, 2-16:1) (s_3409) <-> 1-phosphatidyl-1D-myo-inositol 4,5-bisphosphate (1-16:1, 2-16:1) (s_3499)  (cytoplasm)

17. 1-phosphatidyl-1D-myo-inositol 4,5-bisphosphate (1-18:0, 2-16:1) transport, cell envelope-cytoplasm
   1-phosphatidyl-1D-myo-inositol 4,5-bisphosphate (1-18:0, 2-16:1) (s_3410) <-> 1-phosphatidyl-1D-myo-inositol 4,5-bisphosphate (1-18:0, 2-16:1) (s_3501)  (cytoplasm)

18. 1-phosphatidyl-1D-myo-inositol 4,5-bisphosphate (1-18:1, 2-16:1) transport, cell envelope-cytoplasm
   1-phosphatidyl-1D-myo-inositol 4,5-bisphosphate (1-18:1, 2-16:1) (s_3411) <-> 1-phosphatidyl-1D-myo-inositol 4,5-bisphosphate (1-18:1, 2-16:1) (s_3503)  (cytoplasm)

19. 1-phosphatidyl-1D-myo-inositol 4,5-bisphosphate (1-16:0, 2-18:1) transport, cell envelope-cytoplasm
   1-phosphatidyl-1D-myo-inositol 4,5-bisphosphate (1-16:0, 2-18:1) (s_3412) <-> 1-phosphatidyl-1D-myo-inositol 4,5-bisphosphate (1-16:0, 2-18:1) (s_3505)  (cytoplasm)

20. 1-phosphatidyl-1D-myo-inositol 4,5-bisphosphate (1-16:1, 2-18:1) transport, cell envelope-cytoplasm
   1-phosphatidyl-1D-myo-inositol 4,5-bisphosphate (1-16:1, 2-18:1) (s_3413) <-> 1-phosphatidyl-1D-myo-inositol 4,5-bisphosphate (1-16:1, 2-18:1) (s_3507)  (cytoplasm)

21. 1-phosphatidyl-1D-myo-inositol 4,5-bisphosphate (1-18:0, 2-18:1) transport, cell envelope-cytoplasm
   1-phosphatidyl-1D-myo-inositol 4,5-bisphosphate (1-18:0, 2-18:1) (s_3414) <-> 1-phosphatidyl-1D-myo-inositol 4,5-bisphosphate (1-18:0, 2-18:1) (s_3509)  (cytoplasm)

22. 1-phosphatidyl-1D-myo-inositol 4,5-bisphosphate (1-18:1, 2-18:1) transport, cell envelope-cytoplasm
   1-phosphatidyl-1D-myo-inositol 4,5-bisphosphate (1-18:1, 2-18:1) (s_3415) <-> 1-phosphatidyl-1D-myo-inositol 4,5-bisphosphate (1-18:1, 2-18:1) (s_3511)  (cytoplasm)

23. 1-phosphatidyl-1D-myo-inositol 4-phosphate (1-16:0, 2-16:1) transport, cell envelope-cytoplasm
   1-phosphatidyl-1D-myo-inositol 4-phosphate (1-16:0, 2-16:1) (s_3325) <-> 1-phosphatidyl-1D-myo-inositol 4-phosphate (1-16:0, 2-16:1) (s_3576)  (cytoplasm)

24. 1-phosphatidyl-1D-myo-inositol 4-phosphate (1-16:1, 2-16:1) transport, cell envelope-cytoplasm
   1-phosphatidyl-1D-myo-inositol 4-phosphate (1-16:1, 2-16:1) (s_3327) <-> 1-phosphatidyl-1D-myo-inositol 4-phosphate (1-16:1, 2-16:1) (s_3577)  (cytoplasm)

25. 1-phosphatidyl-1D-myo-inositol 4-phosphate (1-18:0, 2-16:1) transport, cell envelope-cytoplasm
   1-phosphatidyl-1D-myo-inositol 4-phosphate (1-18:0, 2-16:1) (s_3329) <-> 1-phosphatidyl-1D-myo-inositol 4-phosphate (1-18:0, 2-16:1) (s_3578)  (cytoplasm)

26. 1-phosphatidyl-1D-myo-inositol 4-phosphate (1-18:1, 2-16:1) transport, cell envelope-cytoplasm
   1-phosphatidyl-1D-myo-inositol 4-phosphate (1-18:1, 2-16:1) (s_3331) <-> 1-phosphatidyl-1D-myo-inositol 4-phosphate (1-18:1, 2-16:1) (s_3579)  (cytoplasm)

27. 1-phosphatidyl-1D-myo-inositol 4-phosphate (1-16:0, 2-18:1) transport, cell envelope-cytoplasm
   1-phosphatidyl-1D-myo-inositol 4-phosphate (1-16:0, 2-18:1) (s_3333) <-> 1-phosphatidyl-1D-myo-inositol 4-phosphate (1-16:0, 2-18:1) (s_3580)  (cytoplasm)

28. 1-phosphatidyl-1D-myo-inositol 4-phosphate (1-16:1, 2-18:1) transport, cell envelope-cytoplasm
   1-phosphatidyl-1D-myo-inositol 4-phosphate (1-16:1, 2-18:1) (s_3335) <-> 1-phosphatidyl-1D-myo-inositol 4-phosphate (1-16:1, 2-18:1) (s_3581)  (cytoplasm)

29. 1-phosphatidyl-1D-myo-inositol 4-phosphate (1-18:0, 2-18:1) transport, cell envelope-cytoplasm
   1-phosphatidyl-1D-myo-inositol 4-phosphate (1-18:0, 2-18:1) (s_3337) <-> 1-phosphatidyl-1D-myo-inositol 4-phosphate (1-18:0, 2-18:1) (s_3582)  (cytoplasm)

30. 1-phosphatidyl-1D-myo-inositol 4-phosphate (1-18:1, 2-18:1) transport, cell envelope-cytoplasm
   1-phosphatidyl-1D-myo-inositol 4-phosphate (1-18:1, 2-18:1) (s_3339) <-> 1-phosphatidyl-1D-myo-inositol 4-phosphate (1-18:1, 2-18:1) (s_3583)  (cytoplasm)

Genes: HNM1, PNS1, PHO87, PHO90, PHO84

Subsystem: Transport [c, ce]